One subsystem of AGORA 1.03 Bacteroides sp. D2, a genome-scale metabolic model of Bacteroides sp. D2: 8 reactions and 11 genes.

- D-Glutamate <=> L-glutamate(1-) in the cytosol. glutamate racemase (EC 5.1.1.3), encoded by 556259.3.peg.2557.
- ATP + L-glutamate(1-) + Ammonium => ADP + L-glutamine + H+ + phosphate in the cytosol. Glutamine Synthetase (EC 6.3.1.2), encoded by 556259.3.peg.1194 or 556259.3.peg.4161 or 556259.3.peg.4162 or 556259.3.peg.4720.
- L-glutamine + H2O => L-glutamate(1-) + Ammonium in the cytosol. glutaminase (EC 1.4.1.13, 1.4.7.1, 3.5.1.2), encoded by 556259.3.peg.4950.
- L-glutamate(1-) + H+ => 4-Aminobutanoate + CO2 in the cytosol. Glutamate Decarboxylase (EC 4.1.1.15), encoded by 556259.3.peg.4949.
- L-glutamate(1-) + H2O + NAD+ => 2-Oxoglutarate + H+ + NADH + Ammonium in the cytosol. glutamate dehydrogenase (NAD) (EC 1.4.1.2, 1.4.1.3, 1.4.1.4), encoded by 556259.3.peg.3725 or 556259.3.peg.3741.
- L-glutamate(1-) + H2O + NADP+ <=> 2-Oxoglutarate + H+ + NADPH + Ammonium in the cytosol. glutamate dehydrogenase (NADP) (EC 1.4.1.13, 1.4.1.3, 1.4.1.4), encoded by 556259.3.peg.3725 or 556259.3.peg.3741.
- 2 L-glutamate(1-) + NADP+ <=> 2-Oxoglutarate + L-glutamine + H+ + NADPH in the cytosol. L-Glutamate:NADP+ oxidoreductase (transaminating), encoded by 556259.3.peg.4171 and 556259.3.peg.4172.
- 2-Oxoglutarate + L-glutamine + H+ + NADPH => 2 L-glutamate(1-) + NADP+ in the cytosol. glutamate synthase (NADPH) (EC 1.4.1.13), encoded by 556259.3.peg.4171 and 556259.3.peg.4172.

Subsystem: Glutamate metabolism